Pathway: Metabolic pathways - Advenella alkanexedens (part 7 of 7)
KEGG pathway aaln01100
Organism: Advenella alkanexedens (Prokaryotes > Bacteria > Betaproteobacteria > Advenella)
Genes are placed on KEGG's reference pathway by orthology. The organism may not use every step.

[Further reactions]
- Biotin <=> Biotinyl-5'-AMP. ATP + Biotin <=> Diphosphate + Biotinyl-5'-AMP (R01074, EC 6.3.4.15). Catalysed by BirA family transcriptional regulator, biotin operon repressor / biotin---[acetyl-CoA-carboxylase] ligase: Q3V95_02560.
- Biotinyl-5'-AMP <=> Holo-[carboxylase]. Biotinyl-5'-AMP + Apo-[carboxylase] <=> AMP + Holo-[carboxylase] (R05145, EC 6.3.4.15). Catalysed by BirA family transcriptional regulator, biotin operon repressor / biotin---[acetyl-CoA-carboxylase] ligase: Q3V95_02560.
- HCO3- <=> CO2. HCO3- + H+ <=> CO2 + H2O (R10092, EC 4.2.1.1). Catalysed by carbonic anhydrase: Q3V95_03785.
- Tetrahydrobiopterin <=> 7,8-Dihydrobiopterin. Tetrahydrobiopterin + NADP+ <=> 7,8-Dihydrobiopterin + NADPH + H+ (R11765, EC 1.5.1.3). Catalysed by dihydrofolate reductase: Q3V95_04210.
- L-Ornithine <=> L-Proline. L-Ornithine <=> L-Proline + Ammonia (R00671, EC 4.3.1.12). Catalysed by ornithine cyclodeaminase: Q3V95_01590.
- O-Acetyl-L-serine <=> S-Sulfo-L-cysteine. O-Acetyl-L-serine + Thiosulfate <=> S-Sulfo-L-cysteine + Acetate (R03132, EC 2.5.1.144). Catalysed by S-sulfo-L-cysteine synthase (O-acetyl-L-serine-dependent): cysM (Q3V95_10425).
- Ectoine <=> 5-Hydroxyectoine. Ectoine + 2-Oxoglutarate + Oxygen <=> 5-Hydroxyectoine + Succinate + CO2 (R08050, EC 1.14.11.55). Catalysed by ectoine hydroxylase: thpD (Q3V95_06275).
- Reduced FMN <=> Prenylated FMNH2. Dimethylallyl phosphate + Reduced FMN <=> Prenylated FMNH2 + Orthophosphate (R11225, EC 2.5.1.129). Catalysed by flavin prenyltransferase: Q3V95_13370.
- S-(Hydroxymethyl)glutathione <=> S-Formylglutathione. S-(Hydroxymethyl)glutathione + NAD+ <=> S-Formylglutathione + NADH + H+ (R06983, EC 1.1.1.284). Catalysed by S-(hydroxymethyl)glutathione dehydrogenase / alcohol dehydrogenase: Q3V95_02350.
- S-Formylglutathione <=> Formate. S-Formylglutathione + H2O <=> Formate + Glutathione (R00527, EC 3.1.2.12). Catalysed by S-formylglutathione hydrolase: fghA (Q3V95_14280).
- Trimethylamine <=> Trimethylamine N-oxide. Trimethylamine + NADPH + H+ + Oxygen <=> Trimethylamine N-oxide + NADP+ + H2O (R05623, EC 1.14.13.148). Catalysed by trimethylamine monooxygenase: Q3V95_02805.
- Molybdoenzyme molybdenum cofactor <=> Guanylyl molybdenum cofactor. Molybdoenzyme molybdenum cofactor + GTP <=> Guanylyl molybdenum cofactor + Diphosphate (R11581, EC 2.7.7.77). Catalysed by molybdenum cofactor guanylyltransferase: mobA (Q3V95_06955).
- Molybdoenzyme molybdenum cofactor <=> Cytidylyl molybdenum cofactor. Molybdoenzyme molybdenum cofactor + CTP <=> Cytidylyl molybdenum cofactor + Diphosphate (R11582, EC 2.7.7.76). Catalysed by molybdenum cofactor cytidylyltransferase: Q3V95_10020.
- 5-Oxoproline <=> L-Glutamate. ATP + 5-Oxoproline + 2 H2O <=> ADP + Orthophosphate + L-Glutamate (R00251, EC 3.5.2.9). Catalysed by 5-oxoprolinase (ATP-hydrolysing) subunit A: Q3V95_13670.
- Propanoate <=> Propanoyl-CoA. ATP + Propanoate + CoA <=> ADP + Orthophosphate + Propanoyl-CoA (R00920, EC 6.2.1.13). Catalysed by acetate---CoA ligase (ADP-forming): Q3V95_01375, Q3V95_03160.
- Propanoate <=> Propanoyl-CoA. ATP + Propanoate + CoA <=> AMP + Diphosphate + Propanoyl-CoA (R00925, EC 6.2.1.1). Catalysed by acetyl-CoA synthetase: acs, Q3V95_06415.
- Propanoate <=> Propanoyl phosphate. ATP + Propanoate <=> ADP + Propanoyl phosphate (R01353, EC 2.7.2.1). Catalysed by acetate kinase: Q3V95_13210.
- myo-Inositol 4-phosphate <=> myo-Inositol. myo-Inositol 4-phosphate + H2O <=> myo-Inositol + Orthophosphate (R01186, EC 3.1.3.25). Catalysed by myo-inositol-1(or 4)-monophosphatase: Q3V95_04835, Q3V95_05585.
- Carboxyspermidine <=> Spermidine. Carboxyspermidine <=> Spermidine + CO2 (R09081, EC 4.1.1.96). Catalysed by carboxynorspermidine decarboxylase: Q3V95_00815.
- 3,4-Dihydroxymandelaldehyde <=> 3,4-Dihydroxyphenylethyleneglycol. 3,4-Dihydroxyphenylethyleneglycol + NAD+ <=> 3,4-Dihydroxymandelaldehyde + NADH + H+ (R04880, EC 1.1.1.1). Catalysed by S-(hydroxymethyl)glutathione dehydrogenase / alcohol dehydrogenase: Q3V95_02350.
- L-Glutamate 5-semialdehyde <=> L-Glutamate. L-Glutamate 5-semialdehyde + NAD+ + H2O <=> L-Glutamate + NADH + H+ (R00245, EC 1.2.1.88). Catalysed by RHH-type transcriptional regulator, proline utilization regulon repressor / proline dehydrogenase / delta 1-pyrroline-5-carboxylate dehydrogenase: putA.
- sn-Glycerol 3-phosphate <=> Glycerone phosphate. sn-Glycerol 3-phosphate + NAD+ <=> Glycerone phosphate + NADH + H+ (R00842, EC 1.1.1.94). Catalysed by glycerol-3-phosphate dehydrogenase (NAD(P)+): Q3V95_02915.
- sn-Glycerol 3-phosphate <=> Glycerone phosphate. sn-Glycerol 3-phosphate + NADP+ <=> Glycerone phosphate + NADPH + H+ (R00844, EC 1.1.1.94). Catalysed by glycerol-3-phosphate dehydrogenase (NAD(P)+): Q3V95_02915.
- sn-Glycerol 3-phosphate <=> Glycerol. ATP + Glycerol <=> ADP + sn-Glycerol 3-phosphate (R00847, EC 2.7.1.30). Catalysed by glycerol kinase: glpK (Q3V95_14270).
- sn-Glycerol 3-phosphate <=> 1-Acyl-sn-glycerol 3-phosphate. Acyl phosphate + sn-Glycerol 3-phosphate <=> 1-Acyl-sn-glycerol 3-phosphate + Orthophosphate (R12241, EC 2.3.1.275). Catalysed by acyl phosphate:glycerol-3-phosphate acyltransferase: plsY (Q3V95_09475).
- 1,2-Diacyl-sn-glycerol <=> Phosphatidate. ATP + 1,2-Diacyl-sn-glycerol <=> ADP + Phosphatidate (R02240, EC 2.7.1.107). Catalysed by diacylglycerol kinase (ATP): Q3V95_04420.
- 1-Aminocyclopropane-1-carboxylate <=> 2-Oxobutanoate. 1-Aminocyclopropane-1-carboxylate + H2O <=> 2-Oxobutanoate + Ammonia (R00997, EC 3.5.99.7). Catalysed by 1-aminocyclopropane-1-carboxylate deaminase: Q3V95_12090.
- CDP-diacylglycerol <=> Phosphatidylglycerophosphate. CDP-diacylglycerol + sn-Glycerol 3-phosphate <=> CMP + Phosphatidylglycerophosphate (R01801, EC 2.7.8.5). Catalysed by CDP-diacylglycerol---glycerol-3-phosphate 3-phosphatidyltransferase: pgsA (Q3V95_07790).
- Phosphatidylglycerophosphate <=> Phosphatidylglycerol. Phosphatidylglycerophosphate + H2O <=> Phosphatidylglycerol + Orthophosphate (R02029, EC 3.1.3.27). Catalysed by phosphatidylglycerophosphatase A: Q3V95_04405.
- CDP-diacylglycerol + Phosphatidylglycerol <=> Cardiolipin. Phosphatidylglycerol + CDP-diacylglycerol <=> Cardiolipin + CMP (R02030, EC 2.7.8.41). Catalysed by cardiolipin synthase (CMP-forming): pgsA.
- Cardiolipin <=> Phosphatidylglycerol. 2 Phosphatidylglycerol <=> Cardiolipin + Glycerol (R07390, EC 2.7.8.-). Catalysed by cardiolipin synthase A/B: cls (Q3V95_05120), cls (Q3V95_05535), cls (Q3V95_12995).
- D-Glucose 6-phosphate <=> D-Fructose 6-phosphate (R00771, EC 5.3.1.9). Catalysed by glucose-6-phosphate isomerase: pgi.
- D-Ornithine <=> 5-Amino-2-oxopentanoic acid. D-Ornithine + 2-Oxo acid <=> 5-Amino-2-oxopentanoic acid + D-Amino acid (R02459, EC 2.6.1.21). Catalysed by D-alanine transaminase: Q3V95_02585.
- Glutathione <=> Cys-Gly. Glutathione + H2O <=> Cys-Gly + L-Glutamate (R00494, EC 3.4.19.13). Catalysed by gamma-glutamyltranspeptidase / glutathione hydrolase: ggt (Q3V95_00360).
- Cys-Gly <=> Glycine + L-Cysteine. Cys-Gly + H2O <=> L-Cysteine + Glycine (R00899, EC 3.4.11.1, 3.4.11.2). Catalysed by leucyl aminopeptidase: Q3V95_11285; aminopeptidase N: pepN (Q3V95_11080).
- Glutathione <=> (5-L-Glutamyl)-L-amino acid. Glutathione + L-Amino acid <=> Cys-Gly + (5-L-Glutamyl)-L-amino acid (R01262, EC 2.3.2.2). Catalysed by gamma-glutamyltranspeptidase / glutathione hydrolase: ggt.
- Glutathione <=> R-S-Glutathione. RX + Glutathione <=> Halide + R-S-Glutathione (R03522, EC 2.5.1.18). Catalysed by glutathione S-transferase: gstA (Q3V95_04900), Q3V95_08800.
- R-S-Glutathione <=> R-S-Cysteinylglycine. R-S-Glutathione + H2O <=> R-S-Cysteinylglycine + L-Glutamate (R03916, EC 2.3.2.2). Catalysed by gamma-glutamyltranspeptidase / glutathione hydrolase: ggt.
- R-S-Cysteinylglycine <=> S-Substituted L-cysteine. R-S-Cysteinylglycine + H2O <=> S-Substituted L-cysteine + Glycine (R04951, EC 3.4.11.1, 3.4.11.2). Catalysed by leucyl aminopeptidase: Q3V95_11285; aminopeptidase N: pepN.
- Glutathione disulfide <=> Glutathione. 2 Glutathione + NADP+ <=> Glutathione disulfide + NADPH + H+ (R00115, EC 1.8.1.7). Catalysed by glutathione reductase (NADPH): gor (Q3V95_13595).
- Glutathione <=> 5-Oxoproline + Cys-Gly. Glutathione <=> Cys-Gly + 5-Oxoproline (R11861, EC 4.3.2.7). Catalysed by glutathione-specific gamma-glutamylcyclotransferase: Q3V95_12610.
- Glutathione disulfide <=> Glutathione. Hydrogen peroxide + 2 Glutathione <=> Glutathione disulfide + 2 H2O (R00274, EC 1.11.1.9). Catalysed by glutathione peroxidase: Q3V95_08535.
- Glutathione disulfide <=> Glutathione. 2 Glutathione + ROOH <=> Glutathione disulfide + H2O + ROH (R12578, EC 1.11.1.27). Catalysed by glutaredoxin/glutathione-dependent peroxiredoxin: Q3V95_13020.
- Nitroalkane <=> Nitrite. Ethylnitronate + Oxygen + Reduced FMN <=> Acetaldehyde + Nitrite + FMN + H2O (R00025, EC 1.13.12.16). Catalysed by nitronate monooxygenase: Q3V95_00155, Q3V95_10245, Q3V95_11835.
- Peptide <=> L-Proline. Peptide + H2O <=> L-Proline + Peptide (R00135, EC 3.4.11.5). Catalysed by proline iminopeptidase: pip (Q3V95_04135).
- (R)-Malate <=> Pyruvate. (R)-Malate + NAD+ <=> Pyruvate + CO2 + NADH + H+ (R00215, EC 1.1.1.83). Catalysed by tartrate dehydrogenase/decarboxylase / D-malate dehydrogenase: Q3V95_13505.
- L-Asparagine <=> L-Aspartate. L-Asparagine + H2O <=> L-Aspartate + Ammonia (R00485, EC 3.5.1.1). Catalysed by L-asparaginase: Q3V95_13500.
- L-Asparagine <=> L-Aspartate. ATP + L-Aspartate + L-Glutamine + H2O <=> AMP + Diphosphate + L-Asparagine + L-Glutamate (R00578, EC 6.3.5.4). Catalysed by asparagine synthase (glutamine-hydrolysing): asnB (Q3V95_04255).
- ITP <=> IMP. ITP + H2O <=> IMP + Diphosphate (R00720, EC 3.6.1.66). Catalysed by XTP/dITP diphosphohydrolase: rdgB.
- ITP <=> IDP. ATP + IDP <=> ADP + ITP (R00722, EC 2.7.4.6). Catalysed by nucleoside-diphosphate kinase: ndk.
- Ethanol <=> Acetaldehyde. Ethanol + NAD+ <=> Acetaldehyde + NADH + H+ (R00754, EC 1.1.1.1). Catalysed by S-(hydroxymethyl)glutathione dehydrogenase / alcohol dehydrogenase: Q3V95_02350.
- ADP-ribose <=> D-Ribose 5-phosphate. ADP-ribose + H2O <=> AMP + D-Ribose 5-phosphate (R01054, EC 3.6.1.13, 3.6.1.-). Catalysed by ADP-ribose diphosphatase: Q3V95_12990.
- Butanal <=> Butanoyl-CoA. Butanal + CoA + NAD+ <=> Butanoyl-CoA + NADH + H+ (R01172, EC 1.2.1.10, 1.2.1.87). Catalysed by acetaldehyde dehydrogenase: Q3V95_07645; acetaldehyde/propanal dehydrogenase: Q3V95_01640.
- O-Acetyl-L-homoserine <=> L-Homocysteine. O-Acetyl-L-homoserine + Hydrogen sulfide <=> L-Homocysteine + Acetate (R01287, EC 2.5.1.49). Catalysed by O-acetylhomoserine (thiol)-lyase: Q3V95_06885, Q3V95_11965.
- Acyl-[acyl-carrier protein] <=> trans-2,3-Dehydroacyl-[acyl-carrier protein]. Acyl-[acyl-carrier protein] + NADP+ <=> trans-2,3-Dehydroacyl-[acyl-carrier protein] + NADPH + H+ (R01404, EC 1.3.1.10). Catalysed by enoyl-[acyl-carrier protein] reductase I: fabI.
- Cob(I)alamin <=> Cobamide coenzyme. ATP + Cob(I)alamin <=> Triphosphate + Cobamide coenzyme (R01492, EC 2.5.1.17). Catalysed by cob(I)alamin adenosyltransferase: Q3V95_14065.
- Deoxycytidine <=> dCMP. dCMP + H2O <=> Deoxycytidine + Orthophosphate (R01664, EC 3.1.3.5). Catalysed by 5'/3'-nucleotidase: surE; 5'-nucleotidase / UDP-sugar diphosphatase: Q3V95_01195.
- Pyridoxal <=> Pyridoxamine. Pyridoxamine + H2O + Oxygen <=> Pyridoxal + Ammonia + Hydrogen peroxide (R01710, EC 1.4.3.5). Catalysed by pyridoxamine 5'-phosphate oxidase: pdxH.
- Pyridoxal <=> Pyridoxine. Pyridoxine + Oxygen <=> Pyridoxal + Hydrogen peroxide (R01711, EC 1.4.3.5). Catalysed by pyridoxamine 5'-phosphate oxidase: pdxH.
- (R)-S-Lactoylglutathione <=> (R)-Lactate. (R)-S-Lactoylglutathione + H2O <=> Glutathione + (R)-Lactate (R01736, EC 3.1.2.6). Catalysed by hydroxyacylglutathione hydrolase: gloB (Q3V95_13055).
- O-Acetyl-L-homoserine <=> L-Homocysteine. O-Acetyl-L-homoserine + Thiosulfate + Thioredoxin + H+ <=> L-Homocysteine + Sulfite + Thioredoxin disulfide + Acetate (R02026). Catalysed by O-acetylhomoserine (thiol)-lyase: Q3V95_06885, Q3V95_11965.
- Nicotinamide-beta-riboside <=> Nicotinamide D-ribonucleotide. Nicotinamide D-ribonucleotide + H2O <=> Nicotinamide-beta-riboside + Orthophosphate (R02323, EC 3.1.3.5). Catalysed by 5'/3'-nucleotidase: surE; 5'-nucleotidase / UDP-sugar diphosphatase: Q3V95_01195.
- Nicotinamide D-ribonucleotide <=> NAD+. ATP + Nicotinamide D-ribonucleotide <=> Diphosphate + NAD+ (R00137, EC 2.7.7.18). Catalysed by nicotinate-nucleotide adenylyltransferase: nadD.
- Nicotinamide D-ribonucleotide <=> Nicotinate D-ribonucleotide. Nicotinamide D-ribonucleotide + H2O <=> Nicotinate D-ribonucleotide + Ammonia (R02322, EC 3.5.1.42). Catalysed by nicotinamide-nucleotide amidase: Q3V95_04410.
- Deoxyuridine <=> dUMP. dUMP + H2O <=> Deoxyuridine + Orthophosphate (R02102, EC 3.1.3.5). Catalysed by 5'/3'-nucleotidase: surE; 5'-nucleotidase / UDP-sugar diphosphatase: Q3V95_01195.
- (R)-Lactaldehyde <=> Methylglyoxal. (R)-Lactaldehyde + NAD+ <=> Methylglyoxal + NADH + H+ (R02527, EC 1.1.1.79). Catalysed by glyoxylate/hydroxypyruvate reductase: Q3V95_12760.
- (R)-S-Lactoylglutathione <=> Methylglyoxal. (R)-S-Lactoylglutathione <=> Glutathione + Methylglyoxal (R02530, EC 4.4.1.5). Catalysed by lactoylglutathione lyase: Q3V95_01845, gloA (Q3V95_05790), gloA (Q3V95_12455).
- beta-D-Fructose 6-phosphate <=> alpha-D-Glucose 6-phosphate. alpha-D-Glucose 6-phosphate <=> beta-D-Fructose 6-phosphate (R02740, EC 5.3.1.9). Catalysed by glucose-6-phosphate isomerase: pgi.
- 3-Oxoacyl-[acyl-carrier protein] <=> (3R)-3-Hydroxyacyl-[acyl-carrier protein]. (3R)-3-Hydroxyacyl-[acyl-carrier protein] + NADP+ <=> 3-Oxoacyl-[acyl-carrier protein] + NADPH + H+ (R02767, EC 1.1.1.100). Catalysed by 3-oxoacyl-[acyl-carrier protein] reductase: Q3V95_03175, fabG.
- (3R)-3-Hydroxyacyl-[acyl-carrier protein] <=> trans-2,3-Dehydroacyl-[acyl-carrier protein]. (3R)-3-Hydroxyacyl-[acyl-carrier protein] <=> trans-2,3-Dehydroacyl-[acyl-carrier protein] + H2O (R10208, EC 4.2.1.59). Catalysed by 3-hydroxyacyl-[acyl-carrier-protein] dehydratase: fabZ.
- UDP-N-acetylmuramoyl-L-alanine <=> UDP-N-acetylmuramoyl-L-alanyl-D-glutamate. ATP + UDP-N-acetylmuramoyl-L-alanine + D-Glutamate <=> ADP + Orthophosphate + UDP-N-acetylmuramoyl-L-alanyl-D-glutamate (R02783, EC 6.3.2.9). Catalysed by UDP-N-acetylmuramoylalanine--D-glutamate ligase: murD (Q3V95_04770).
- UDPMurNAc(oyl-L-Ala-D-gamma-Glu-L-Lys-D-Ala-D-Ala) <=> MurAc(oyl-L-Ala-D-gamma-Glu-L-Lys-D-Ala-D-Ala)-diphospho-undecaprenol. UDPMurNAc(oyl-L-Ala-D-gamma-Glu-L-Lys-D-Ala-D-Ala) + di-trans,poly-cis-Undecaprenyl phosphate <=> UMP + MurAc(oyl-L-Ala-D-gamma-Glu-L-Lys-D-Ala-D-Ala)-diphospho-undecaprenol (R05629, EC 2.7.8.13). Catalysed by phospho-N-acetylmuramoyl-pentapeptide-transferase: mraY.
- MurAc(oyl-L-Ala-D-gamma-Glu-L-Lys-D-Ala-D-Ala)-diphospho-undecaprenol <=> Undecaprenyl-diphospho-N-acetylmuramoyl-(N-acetylglucosamine)-L-alanyl-gamma-D-glutamyl-L-lysyl-D-alanyl-D-alanine. MurAc(oyl-L-Ala-D-gamma-Glu-L-Lys-D-Ala-D-Ala)-diphospho-undecaprenol + UDP-N-acetyl-alpha-D-glucosamine <=> Undecaprenyl-diphospho-N-acetylmuramoyl-(N-acetylglucosamine)-L-alanyl-gamma-D-glutamyl-L-lysyl-D-alanyl-D-alanine + UDP (R05662, EC 2.4.1.227). Catalysed by UDP-N-acetylglucosamine--N-acetylmuramyl-(pentapeptide) pyrophosphoryl-undecaprenol N-acetylglucosamine transferase: murG.
- XTP <=> Xanthosine 5'-phosphate. XTP + H2O <=> Xanthosine 5'-phosphate + Diphosphate (R02720, EC 3.6.1.66). Catalysed by XTP/dITP diphosphohydrolase: rdgB.
- Pantetheine <=> Pantetheine 4'-phosphate. ATP + Pantetheine <=> ADP + Pantetheine 4'-phosphate (R02971, EC 2.7.1.33). Catalysed by type III pantothenate kinase: Q3V95_02565.
- UDP-N-acetylmuramoyl-L-alanine <=> UDP-N-acetylmuramate. ATP + UDP-N-acetylmuramate + L-Alanine <=> ADP + Orthophosphate + UDP-N-acetylmuramoyl-L-alanine (R03193, EC 6.3.2.8). Catalysed by UDP-N-acetylmuramate--alanine ligase: murC (Q3V95_04785).
- 3-(2,3-Dihydroxyphenyl)propanoate <=> 2-Hydroxy-6-oxonona-2,4-diene-1,9-dioate. 3-(2,3-Dihydroxyphenyl)propanoate + Oxygen <=> 2-Hydroxy-6-oxonona-2,4-diene-1,9-dioate (R04376, EC 1.13.11.16). Catalysed by 2,3-dihydroxyphenylpropionate 1,2-dioxygenase: Q3V95_01600, Q3V95_07630.
- 3'-AMP <=> Adenosine. 3'-AMP + H2O <=> Adenosine + Orthophosphate (R01562, EC 3.1.3.6). Catalysed by 5'/3'-nucleotidase: surE.
- 3'-UMP <=> Uridine. 3'-UMP + H2O <=> Uridine + Orthophosphate (R01877, EC 3.1.3.6). Catalysed by 5'/3'-nucleotidase: surE.
- Carbamate <=> Carbamoyl phosphate. ATP + Carbamate <=> ADP + Carbamoyl phosphate (R01395, EC 6.3.5.5). Catalysed by carbamoyl-phosphate synthase large subunit: carB, Q3V95_12100; carbamoyl-phosphate synthase small subunit: carA.
- Glutaminyl-tRNA <=> L-Glutamine. ATP + L-Glutamine + tRNA(Gln) <=> AMP + Diphosphate + Glutaminyl-tRNA (R03652, EC 6.1.1.18). Catalysed by glutaminyl-tRNA synthetase: Q3V95_12540.
- Phylloquinone <=> Phylloquinol. Phylloquinone + NADH + H+ <=> Phylloquinol + NAD+ (R03816, EC 1.6.5.2). Catalysed by NAD(P)H dehydrogenase (quinone): wrbA.
- Glutaminyl-tRNA <=> L-Glutamyl-tRNA(Gln). Glutaminyl-tRNA + L-Glutamate + Orthophosphate + ADP <=> L-Glutamyl-tRNA(Gln) + L-Glutamine + ATP + H2O (R03905, EC 6.3.5.7). Catalysed by aspartyl-tRNA(Asn)/glutamyl-tRNA(Gln) amidotransferase subunit A: gatA (Q3V95_03275); aspartyl-tRNA(Asn)/glutamyl-tRNA(Gln) amidotransferase subunit B: gatB (Q3V95_03270); aspartyl-tRNA(Asn)/glutamyl-tRNA(Gln) amidotransferase subunit C: gatC (Q3V95_03280).
- 3'-CMP <=> Cytidine. 3'-CMP + H2O <=> Cytidine + Orthophosphate (R02370, EC 3.1.3.6). Catalysed by 5'/3'-nucleotidase: surE.
- 3-Hydroxyisovaleryl-CoA <=> 3-Methylcrotonyl-CoA. 3-Hydroxyisovaleryl-CoA <=> 3-Methylcrotonyl-CoA + H2O (R04137, EC 4.2.1.17). Catalysed by enoyl-CoA hydratase: Q3V95_02960; 3-hydroxyacyl-CoA dehydrogenase / enoyl-CoA hydratase / 3-hydroxybutyryl-CoA epimerase: Q3V95_11265.
- (2S,3S)-3-Hydroxy-2-methylbutanoyl-CoA <=> 2-Methylacetoacetyl-CoA. (2S,3S)-3-Hydroxy-2-methylbutanoyl-CoA + NAD+ <=> 2-Methylacetoacetyl-CoA + NADH + H+ (R04203, EC 1.1.1.35). Catalysed by 3-hydroxyacyl-CoA dehydrogenase / enoyl-CoA hydratase / 3-hydroxybutyryl-CoA epimerase: Q3V95_11265.
- (2S,3S)-3-Hydroxy-2-methylbutanoyl-CoA <=> 2-Methylbut-2-enoyl-CoA. (2S,3S)-3-Hydroxy-2-methylbutanoyl-CoA <=> 2-Methylbut-2-enoyl-CoA + H2O (R04204, EC 4.2.1.17). Catalysed by enoyl-CoA hydratase: Q3V95_02960; 3-hydroxyacyl-CoA dehydrogenase / enoyl-CoA hydratase / 3-hydroxybutyryl-CoA epimerase: Q3V95_11265.
- 2-Methylbut-2-enoyl-CoA <=> (S)-2-Methylbutanoyl-CoA. (S)-2-Methylbutanoyl-CoA + Acceptor <=> 2-Methylbut-2-enoyl-CoA + Reduced acceptor (R03172, EC 1.3.8.7). Catalysed by acyl-CoA dehydrogenase: Q3V95_01760, Q3V95_05845, Q3V95_05975.
- 3-(3-Hydroxyphenyl)propanoic acid <=> 3-(2,3-Dihydroxyphenyl)propanoate. 3-(3-Hydroxyphenyl)propanoic acid + Oxygen + NADH + H+ <=> 3-(2,3-Dihydroxyphenyl)propanoate + H2O + NAD+ (R06786, EC 1.14.13.127). Catalysed by 3-(3-hydroxy-phenyl)propionate hydroxylase: Q3V95_07625, Q3V95_07880, Q3V95_11440.
- Phenylpropanoate <=> cis-3-(Carboxy-ethyl)-3,5-cyclo-hexadiene-1,2-diol. Phenylpropanoate + Oxygen + NADH + H+ <=> cis-3-(Carboxy-ethyl)-3,5-cyclo-hexadiene-1,2-diol + NAD+ (R06782, EC 1.14.12.19). Catalysed by 3-phenylpropionate/trans-cinnamate dioxygenase ferredoxin reductase component: Q3V95_01595; 3-phenylpropionate/trans-cinnamate dioxygenase subunit alpha: Q3V95_01620; 3-phenylpropionate/trans-cinnamate dioxygenase subunit beta: Q3V95_01615; 3-phenylpropionate/trans-cinnamate dioxygenase ferredoxin component: Q3V95_01610.
- cis-3-(Carboxy-ethyl)-3,5-cyclo-hexadiene-1,2-diol <=> 3-(2,3-Dihydroxyphenyl)propanoate. cis-3-(Carboxy-ethyl)-3,5-cyclo-hexadiene-1,2-diol + NAD+ <=> 3-(2,3-Dihydroxyphenyl)propanoate + NADH + H+ (R06784, EC 1.3.1.87). Catalysed by 2,3-dihydroxy-2,3-dihydrophenylpropionate dehydrogenase: hcaB.
- L-Selenocystathionine <=> Selenohomocysteine. L-Selenocystathionine + H2O <=> Selenohomocysteine + Ammonia + Pyruvate (R04941, EC 4.4.1.13). Catalysed by cysteine-S-conjugate beta-lyase: metC.
- Selenohomocysteine <=> L-Selenomethionine. Selenohomocysteine + 5-Methyltetrahydropteroyltri-L-glutamate <=> L-Selenomethionine + Tetrahydropteroyltri-L-glutamate (R09365, EC 2.1.1.13, 2.1.1.14). Catalysed by 5-methyltetrahydrofolate--homocysteine methyltransferase: metH; 5-methyltetrahydropteroyltriglutamate--homocysteine methyltransferase: Q3V95_09515, metE.
- L-Selenomethionine <=> Selenomethionyl-tRNA(Met). ATP + L-Selenomethionine + tRNA(Met) <=> AMP + Diphosphate + Selenomethionyl-tRNA(Met) (R04773, EC 6.1.1.10). Catalysed by methionyl-tRNA synthetase: metG (Q3V95_04150).
- Guanosine 3'-phosphate <=> Guanosine. Guanosine 3'-phosphate + H2O <=> Guanosine + Orthophosphate (R02148, EC 3.1.3.6). Catalysed by 5'/3'-nucleotidase: surE.
- trans-3-Chloroallyl aldehyde <=> trans-3-Chloro-2-propene-1-ol. trans-3-Chloro-2-propene-1-ol + NAD+ <=> trans-3-Chloroallyl aldehyde + NADH + H+ (R05233, EC 1.1.1.1). Catalysed by S-(hydroxymethyl)glutathione dehydrogenase / alcohol dehydrogenase: Q3V95_02350.
- cis-3-Chloroallyl aldehyde <=> cis-3-Chloro-2-propene-1-ol. cis-3-Chloro-2-propene-1-ol + NAD+ <=> cis-3-Chloroallyl aldehyde + NADH + H+ (R05234, EC 1.1.1.1). Catalysed by S-(hydroxymethyl)glutathione dehydrogenase / alcohol dehydrogenase: Q3V95_02350.
- Adipyl-CoA <=> 5-Carboxy-2-pentenoyl-CoA. Adipyl-CoA + FAD <=> 5-Carboxy-2-pentenoyl-CoA + FADH2 (R06943, EC 1.3.99.-). Catalysed by acyl-CoA dehydrogenase: Q3V95_11845.
- cis-2-Chloro-4-carboxymethylenebut-2-en-1,4-olide <=> 2-Chloromaleylacetate. cis-2-Chloro-4-carboxymethylenebut-2-en-1,4-olide + H2O <=> 2-Chloromaleylacetate (R05511, EC 3.1.1.45). Catalysed by carboxymethylenebutenolidase: Q3V95_12665.
- 4-Chlorophenol <=> 4-Chlorocatechol. 4-Chlorophenol + Oxygen + NADPH + H+ <=> 4-Chlorocatechol + NADP+ + H2O (R05441, EC 1.14.13.20). Catalysed by 2,4-dichlorophenol 6-monooxygenase: Q3V95_01245.
- (R,R)-Tartaric acid <=> 2-Hydroxy-3-oxosuccinate. (R,R)-Tartaric acid + NAD+ <=> 2-Hydroxy-3-oxosuccinate + NADH + H+ (R06180, EC 1.1.1.93). Catalysed by tartrate dehydrogenase/decarboxylase / D-malate dehydrogenase: Q3V95_13505.
- 4-Fluorocatechol <=> 3-Fluoro-cis,cis-muconate. 4-Fluorocatechol + Oxygen <=> 3-Fluoro-cis,cis-muconate (R08115, EC 1.13.11.1). Catalysed by catechol 1,2-dioxygenase: catA.
- 3-Fluoro-cis,cis-muconate <=> 4-Fluoromuconolactone (R08116, EC 5.5.1.1). Catalysed by muconate cycloisomerase: Q3V95_04495.
- 4-Fluoromuconolactone <=> 2-Maleylacetate. 4-Fluoromuconolactone + H2O <=> 2-Maleylacetate + Hydrofluoric acid (R08121, EC 3.1.1.45). Catalysed by carboxymethylenebutenolidase: Q3V95_12665.
- Ethanol <=> Acetaldehyde. Ethanol + Ubiquinone <=> Acetaldehyde + Ubiquinol (R09479, EC 1.1.5.5). Catalysed by alcohol dehydrogenase (quinone), cytochrome c subunit: Q3V95_13160.
- (S)-2-Aminobutanoate <=> 2-Oxobutanoate. (S)-2-Aminobutanoate + 2-Oxoglutarate <=> 2-Oxobutanoate + L-Glutamate (R10991, EC 2.6.1.42). Catalysed by branched-chain amino acid aminotransferase: Q3V95_04485.
- (S)-2-Aminobutanoate <=> gamma-L-Glutamyl-L-2-aminobutyrate. ATP + L-Glutamate + (S)-2-Aminobutanoate <=> ADP + Orthophosphate + gamma-L-Glutamyl-L-2-aminobutyrate (R10993, EC 6.3.2.2). Catalysed by glutamate---cysteine ligase: gshA.
- gamma-L-Glutamyl-L-2-aminobutyrate <=> Ophthalmate. ATP + gamma-L-Glutamyl-L-2-aminobutyrate + Glycine <=> ADP + Orthophosphate + Ophthalmate (R10994, EC 6.3.2.3). Catalysed by glutathione synthase: gshB.
- H. pylori KDO2-lipid IVA <=> Stearoyl-KDO2-lipid IVA. Octadecanoyl-[acyl-carrier protein] + H. pylori KDO2-lipid IVA <=> Stearoyl-KDO2-lipid IVA + Acyl-carrier protein (R12193, EC 2.3.1.-). Catalysed by Kdo2-lipid IVA lauroyltransferase/acyltransferase: Q3V95_13990.
- Acyl-[acyl-carrier protein] <=> Acyl phosphate. Acyl-[acyl-carrier protein] + Orthophosphate <=> Acyl phosphate + Acyl-carrier protein (R12240, EC 2.3.1.274). Catalysed by phosphate acyltransferase: plsX (Q3V95_11380).
- Acyl-[acyl-carrier protein] + Malonyl-[acyl-carrier protein] <=> 3-Oxoacyl-[acyl-carrier protein] + CO2 + Acyl-carrier protein (R02768, EC 2.3.1.179). Catalysed by 3-oxoacyl-[acyl-carrier-protein] synthase II: fabF.

[Other genes on the map]
- ccoN (Q3V95_10410): cytochrome-c oxidase, cbb3-type subunit I [K00404; EC 7.1.1.9]
- ccoO (Q3V95_10405): cytochrome-c oxidase, cbb3-type subunit II [K00405]
- ccoP (Q3V95_10395): cytochrome-c oxidase, cbb3-type subunit III [K00406]
- Q3V95_10400: CcoQ/FixQ family Cbb3-type cytochrome c oxidase assembly chaperone [K00407]
- petA (Q3V95_14135): ubiquinol-cytochrome c reductase iron-sulfur subunit [K00411; EC 7.1.1.8]
- Q3V95_14130: cytochrome bc complex cytochrome b subunit [K00412]
- Q3V95_14125: cytochrome c1 [K00413]
- cydX (Q3V95_12810): cytochrome bd-I oxidase subunit CydX [K00424; EC 7.1.1.7]
- Q3V95_07165: fatty acid desaturase [K00507; EC 1.14.19.1]
- atpB (Q3V95_02970): F0F1 ATP synthase subunit A [K02108]
- Q3V95_02980: F0F1 ATP synthase subunit B [K02109]
- atpE (Q3V95_02975): F0F1 ATP synthase subunit C [K02110]
- atpA (Q3V95_02990): F0F1 ATP synthase subunit alpha [K02111; EC 7.1.2.2, 7.2.2.1]
- atpD (Q3V95_03000): F0F1 ATP synthase subunit beta [K02112; EC 7.1.2.2, 7.2.2.1]
- Q3V95_02985: F0F1 ATP synthase subunit delta [K02113]
- Q3V95_03005: F0F1 ATP synthase subunit epsilon [K02114]
- atpG (Q3V95_02995): F0F1 ATP synthase subunit gamma [K02115]
- ctaD (Q3V95_14335): cytochrome c oxidase subunit I [K02274; EC 7.1.1.9]
- Q3V95_14325: cytochrome c oxidase subunit 3 [K02276; EC 7.1.1.9]
- nagB (Q3V95_12210): glucosamine-6-phosphate deaminase [K02564; EC 3.5.99.6]
- waaC (Q3V95_02550): lipopolysaccharide heptosyltransferase I [K02841; EC 2.4.99.23]
- Q3V95_06710: glycosyltransferase family 9 protein [K02843; EC 2.4.99.24]
- Q3V95_02605: O-antigen ligase family protein [K02847; EC 2.4.99.26]
- Q3V95_04755: penicillin-binding protein 2 [K03587; EC 3.4.16.4]
- mtgA (Q3V95_03575): monofunctional biosynthetic peptidoglycan transglycosylase [K03814; EC 2.4.99.28]
- Q3V95_02280: PBP1A family penicillin-binding protein [K05366; EC 2.4.99.28, 3.4.16.4]
- pbpC (Q3V95_12825): penicillin-binding protein 1C [K05367; EC 2.4.99.28]
- mrdA (Q3V95_03300): penicillin-binding protein 2 [K05515; EC 3.4.16.4]
- Q3V95_02580: D-alanyl-D-alanine carboxypeptidase family protein [K07258; EC 3.4.16.4]
- Q3V95_04660: c-type cytochrome [K08738]
- Q3V95_00525: SCP2 sterol-binding domain-containing protein [K24843]

[Modules complete in this genome]
- Lysine biosynthesis, DAP dehydrogenase pathway, aspartate => lysine (M00526)
- Valine/isoleucine biosynthesis, pyruvate => valine / 2-oxobutanoate => isoleucine (M00019)
- Serine biosynthesis, glycerate-3P => serine (M00020)
- Cysteine biosynthesis, serine => cysteine (M00021)
- Shikimate pathway, phosphoenolpyruvate + erythrose-4P => chorismate (M00022)
- Tryptophan biosynthesis, chorismate => tryptophan (M00023)
- Phenylalanine biosynthesis, chorismate => phenylpyruvate => phenylalanine (M00024)
- Tyrosine biosynthesis, chorismate => HPP => tyrosine (M00025)
- GABA (gamma-Aminobutyrate) shunt (M00027)
- Histidine biosynthesis, PRPP => histidine (M00026)
- Ornithine biosynthesis, glutamate => ornithine (M00028)
- De novo purine biosynthesis, PRPP + glutamine => IMP (M00048)
- Adenine ribonucleotide biosynthesis, IMP => ADP,ATP (M00049)
- Guanine ribonucleotide biosynthesis, IMP => GDP,GTP (M00050)
- Pyrimidine ribonucleotide biosynthesis, UMP => UDP/UTP,CDP/CTP (M00052)
- Cytochrome c oxidase, cbb3-type (M00156)
- Ectoine biosynthesis, aspartate => ectoine (M00033)
- Deoxyribonucleotide biosynthesis, ADP/GDP/CDP/UDP => dATP/dGTP/dCTP/dUTP (M00053)
- beta-Oxidation, acyl-CoA synthesis (M00086)
- CMP-KDO biosynthesis, ribulose-5P => CMP-KDO (M00063)
- ADP-LDmanHep biosynthesis, sedoheptulose-7P => ADP-LDmanHep (M00064)
- Cytochrome bd ubiquinol oxidase (M00153)
- NADH:quinone oxidoreductase, prokaryotes (M00144)
- Succinate dehydrogenase, prokaryotes (M00149)
- Citrate cycle, first carbon oxidation, oxaloacetate => 2-oxoglutarate (M00010)
- Citrate cycle, second carbon oxidation, 2-oxoglutarate => oxaloacetate (M00011)
- Glyoxylate cycle (M00012)
- Glycolysis, core module involving three-carbon compounds (M00002)
- PRPP biosynthesis, ribose-5P => PRPP (M00005)
- NAD biosynthesis, aspartate => quinolinate => NAD (M00115)
- Ubiquinone biosynthesis, prokaryotes, chorismate (+ polyprenyl-PP) => ubiquinol (M00117)
- Glutathione biosynthesis, glutamate => glutathione (M00118)
- Pantothenate biosynthesis, valine/L-aspartate => pantothenate (M00119)
- Pentose phosphate pathway, non-oxidative phase, fructose-6P => ribose-5P (M00007)
- Citrate cycle (TCA cycle, Krebs cycle) (M00009)
- Proline biosynthesis, glutamate => proline (M00015)
- Lysine biosynthesis, succinyl-DAP pathway, aspartate => lysine (M00016)
- Threonine biosynthesis, aspartate => homoserine => threonine (M00018)
- Coenzyme A biosynthesis, pantothenate => CoA (M00120)
- Heme biosynthesis, plants and bacteria, glutamate => heme (M00121)
- Benzoate degradation, cyclohexanecarboxylic acid =>pimeloyl-CoA (M00540)
- Trans-cinnamate degradation, trans-cinnamate => acetyl-CoA (M00545)
- Cytochrome bc1 complex respiratory unit (M00151)
- Glycine cleavage system (M00621)
- Catechol ortho-cleavage, catechol => 3-oxoadipate (M00568)
- Isoleucine biosynthesis, threonine => 2-oxobutanoate => isoleucine (M00570)
- F-type ATPase, prokaryotes and chloroplasts (M00157)
- Phosphate acetyltransferase-acetate kinase pathway, acetyl-CoA => acetate (M00579)
- Leucine biosynthesis, 2-oxoisovalerate => 2-oxoisocaproate (M00432)
- Fatty acid biosynthesis, initiation (M00082)
- Fatty acid biosynthesis, elongation (M00083)
- CAM (Crassulacean acid metabolism), dark (M00168)
- Pyruvate oxidation, pyruvate => acetyl-CoA (M00307)
- beta-Oxidation (M00087)
- Phosphatidylcholine (PC) biosynthesis, PE => PC (M00091)
- Phosphatidylethanolamine (PE) biosynthesis, PA => PS => PE (M00093)
- Arginine biosynthesis, ornithine => arginine (M00844)
- Siroheme biosynthesis, glutamyl-tRNA => siroheme (M00846)
- dTDP-L-Rha biosynthesis, Glc-1P => dTDP-L-Rha (M00793)
- Lipoic acid biosynthesis, plants and bacteria, octanoyl-ACP => dihydrolipoyl-E2/H (M00881)
- Molybdenum cofactor biosynthesis, GTP => molybdenum cofactor (M00880)
- Pyrimidine deoxyribonucleotide biosynthesis, UDP => dTTP (M00938)
- UDP-L-FucNAc biosynthesis, UDP-GlcNAc => UDP-L-FucNAc (M00923)
- Proline degradation, proline => glutamate (M00970)
- UDP-GlcNAc biosynthesis, prokaryotes, Fru-6P => UDP-GlcNAc (M00909)
- Thiamine salvage pathway, HMP/HET => TMP (M00899)
- Ubiquinone biosynthesis, O2-independent, prokaryotes, chorismate (+ polyprenyl-PP) => ubiquinol (M00989)
- UDP-MurNAc biosynthesis, Fru-6P => UDP-MurNAc (M00995)
- UDP-GalNAcA biosynthesis, UDP-GlcNAc => UDP-GalNAcA (M01036)
- PreQ1 biosynthesis, GTP => 7-Aminomethyl-7-deazaguanine (M00988)
- UDP-ManNAcA biosynthesis, UDP-GlcNAc => UDP-ManNAcA (M01014)
- UDP-MurNAc biosynthesis, anhMurNAc => UDP-MurNAc (M00996)
- Methylcitrate cycle (M00982)

[Related pathways]
- Glycolysis / Gluconeogenesis; Citrate cycle (TCA cycle); Pentose phosphate pathway; Pentose and glucuronate interconversions; Fructose and mannose metabolism; Galactose metabolism; Fatty acid biosynthesis; Fatty acid degradation; Ubiquinone and other terpenoid-quinone biosynthesis; Oxidative phosphorylation; Arginine biosynthesis; Purine metabolism; Pyrimidine metabolism; Alanine, aspartate and glutamate metabolism; Tetracycline biosynthesis; Glycine, serine and threonine metabolism; Monobactam biosynthesis; Cysteine and methionine metabolism; Valine, leucine and isoleucine degradation; Valine, leucine and isoleucine biosynthesis; Lysine biosynthesis; Lysine degradation; Arginine and proline metabolism; Carbapenem biosynthesis; Histidine metabolism; Tyrosine metabolism; Phenylalanine metabolism; Chlorocyclohexane and chlorobenzene degradation; Benzoate degradation; Fluorobenzoate degradation; Tryptophan metabolism; Phenylalanine, tyrosine and tryptophan biosynthesis; Novobiocin biosynthesis; beta-Alanine metabolism; Taurine and hypotaurine metabolism; Phosphonate and phosphinate metabolism; Selenocompound metabolism; Cyanoamino acid metabolism; D-Amino acid metabolism; Glutathione metabolism; Starch and sucrose metabolism; Amino sugar and nucleotide sugar metabolism; Streptomycin biosynthesis; Polyketide sugar unit biosynthesis; Acarbose and validamycin biosynthesis; Lipopolysaccharide biosynthesis; O-Antigen nucleotide sugar biosynthesis; Exopolysaccharide biosynthesis; Peptidoglycan biosynthesis; Teichoic acid biosynthesis; Glycerolipid metabolism; Inositol phosphate metabolism; Glycerophospholipid metabolism; alpha-Linolenic acid metabolism; Pyruvate metabolism; Dioxin degradation; Xylene degradation; Toluene degradation; Chloroalkane and chloroalkene degradation; Naphthalene degradation; Aminobenzoate degradation; Glyoxylate and dicarboxylate metabolism; Nitrotoluene degradation; Propanoate metabolism; Styrene degradation; Butanoate metabolism; C5-Branched dibasic acid metabolism; One carbon pool by folate; Methane metabolism; Carbon fixation by Calvin cycle; Other carbon fixation pathways; Thiamine metabolism; Riboflavin metabolism; Vitamin B6 metabolism; Nicotinate and nicotinamide metabolism; Pantothenate and CoA biosynthesis; Biotin metabolism; Lipoic acid metabolism; Folate biosynthesis; Porphyrin metabolism; Terpenoid backbone biosynthesis; Carotenoid biosynthesis; Pinene, camphor and geraniol degradation; Nitrogen metabolism; Sulfur metabolism; Caprolactam degradation; Biosynthesis of various plant secondary metabolites; Biosynthesis of unsaturated fatty acids
